AGORA2 Lactobacillus iners LactinV 11V1 d: Arginine and proline metabolism
Organism: Lactobacillus iners LactinV 11V1 d
5 reactions and 5 genes.
Reactions are grouped by the subsystem they have in other AGORA2 strains.

reaction | equation | compartment | EC | gene rule | PMID
4GBTAH: 4-Guanidinobutanoate amidinohydrolase | 4-Guanidinobutanoate + H2O <=> 4-Aminobutanoate + Urea | cytoplasm | - | HMPREF9214_RS04075 or WP_006730667.1 | -
5DOAN: 5-deoxyadenosine nuclosidase | 5-Deoxyadenosine + H2O => 5-deoxyribose + Adenine | cytoplasm | - | - | -
EHGLAT: L-Erythro-4-Hydroxyglutamate:2-Oxoglutarate Aminotransferase | 2-Oxoglutarate + erythro-4-hydroxy-L-glutamate(1-) => 4-hydroxy-2-oxoglutarate(2-) + L-glutamate | cytoplasm | 2.6.1.1 | WP_006730538.1 | -
ORNTAC: ornithine transacetylase | N(2)-acetyl-L-ornithine + L-glutamate <=> N-acetyl-L-glutamate(2-) + Ornithine | cytoplasm | 2.3.1.35 | 879300.3.786_17.peg | -
MTAN: methylthioadenosine nucleosidase | 5-Methylthioadenosine + H2O => 5-Methylthio-D-ribose + Adenine | cytoplasm | 3.2.2.16 | HMPREF9214_RS05795 and HMPREF9214_RS05795 | -